EMBL GEMs Collinsella massiliensis GD3: Pyruvate metabolism
Organism: Collinsella massiliensis GD3
9 reactions and 8 genes.
The model file names no subsystems; reactions are grouped by the subsystem or pathway that their identifiers have in BiGG, VMH, KEGG or MetaCyc, so a group may be only a fragment of its pathway.

- Acetate + ATP <-> Acetyl phosphate + ADP in the cytosol. Acetate kinase (EC 2.7.2.15), encoded by WP_019238350.1.
- Acetyl-CoA + Phosphate <-> Acetyl phosphate + CoA in the cytosol. Phosphotransacetylase (EC 2.3.1.8), encoded by WP_019238353.1.
- Reduced glutathione + D-Lactaldehyde + NAD+ <-> H+ + (R)-S-Lactoylglutathione + NADH in the cytosol. D-Lactaldehyde NAD+ oxidoreductase (glutathione-formylating), no gene assigned.
- H+ + Oxaloacetate -> CO2 + Pyruvate in the cytosol. Oxaloacetate decarboxylase (EC 4.1.1.3), encoded by WP_019238947.1 or WP_019239226.1.
- CoA + Pyruvate -> Acetyl-CoA + Formate in the cytosol. Pyruvate formate lyase (EC 2.3.1.54), encoded by WP_019239339.1 or (WP_019239337.1 and WP_019239339.1).
- Acetaldehyde + CoA + NAD+ <-> Acetyl-CoA + H+ + NADH in the cytosol. Acetaldehyde dehydrogenase (acetylating) (EC 1.2.1.10), encoded by WP_019238436.1.
- Acetyl-CoA + 2 H+ + 2 NADH -> CoA + Ethanol + 2 NAD+ in the cytosol. Acetaldehyde dehydrogenase, encoded by WP_019238436.1.
- Ethanol + NAD+ <-> Acetaldehyde + H+ + NADH in the cytosol. Alcohol dehydrogenase (ethanol) (EC 1.1.1.71), encoded by WP_019238436.1 or WP_019239212.1.
- H+ [cytosol] + 2 Sodium [cytosol] + Oxaloacetate [cytosol] -> CO2 [cytosol] + Pyruvate [cytosol] + 2 Sodium [periplasm]. Oxaloacetate decarboxylase sodium pump, no gene assigned.